One subsystem of m9-EX_sbt__D_e:10.0-EX_arg__L_e:10.0Context_Model (extrevaro/e-merlin), a genome-scale metabolic model of Escherichia coli str. K-12 substr. MG1655: 15 reactions and 14 genes.
The model file names no subsystems; reactions are grouped by the subsystem or pathway that their identifiers have in BiGG, VMH, KEGG or MetaCyc, so a group may be only a fragment of its pathway.

1. Acetolactate synthase, EC 2.2.1.6
   H+ + 2 Pyruvate => (S)-2-Acetolactate + CO2  (cytosol)
   Genes: (ilvI [b0077] and ilvH [b0078]) or (ilvN [b3670] and ilvB [b3671])

2. Ketol-acid reductoisomerase (2,3-dihydroxy-3-methylbutanoate), EC 1.1.1.383, 1.1.1.86
   (R)-2,3-Dihydroxy-3-methylbutanoate + NADP+ <=> (S)-2-Acetolactate + H+ + NADPH  (cytosol)
   Genes: ilvC [b3774]

3. Dihydroxy-acid dehydratase (2,3-dihydroxy-3-methylbutanoate), EC 4.2.1.9
   (R)-2,3-Dihydroxy-3-methylbutanoate => 3-Methyl-2-oxobutanoate + H2O  (cytosol)
   Genes: ilvD [b3771]

4. 2-isopropylmalate synthase, EC 2.3.3.13
   Acetyl-CoA + 3-Methyl-2-oxobutanoate + H2O => 3-Carboxy-3-hydroxy-4-methylpentanoate + CoA + H+  (cytosol)
   Genes: leuA [b0074]

5. 2-isopropylmalate hydratase, EC 4.2.1.33
   2-Isopropylmaleate + H2O <=> 3-Carboxy-3-hydroxy-4-methylpentanoate  (cytosol)
   Genes: leuD [b0071] and leuC [b0072]

6. Valine transaminase, EC 2.6.1.42, 2.6.1.6
   2-Oxoglutarate + L-Valine <=> 3-Methyl-2-oxobutanoate + L-Glutamate  (cytosol)
   Genes: ilvE [b3770]

7. Isoleucine transaminase, EC 2.6.1.42
   2-Oxoglutarate + L-Isoleucine <=> (S)-3-Methyl-2-oxopentanoate + L-Glutamate  (cytosol)
   Genes: ilvE [b3770]

8. Leucine transaminase (irreversible), EC 2.6.1.42, 2.6.1.6, 2.6.1.67
   4-Methyl-2-oxopentanoate + L-Glutamate => 2-Oxoglutarate + L-Leucine  (cytosol)
   Genes: ilvE [b3770] or tyrB [b4054]

9. 3-isopropylmalate dehydrogenase, EC 1.1.1.85
   3-Carboxy-2-hydroxy-4-methylpentanoate + NAD+ => 3-Carboxy-4-methyl-2-oxopentanoate + H+ + NADH  (cytosol)
   Genes: leuB [b0073]

10. 2-Oxo-4-methyl-3-carboxypentanoate decarboxylation, EC 1.1.1.85
   3-Carboxy-4-methyl-2-oxopentanoate + H+ => 4-Methyl-2-oxopentanoate + CO2  (cytosol)
   Genes: none (spontaneous)

11. 3-isopropylmalate dehydratase, EC 4.2.1.33
   3-Carboxy-2-hydroxy-4-methylpentanoate <=> 2-Isopropylmaleate + H2O  (cytosol)
   Genes: leuD [b0071] and leuC [b0072]

12. L-threonine deaminase, EC 4.3.1.19
   L-Threonine => 2-Oxobutanoate + Ammonium  (cytosol)
   Genes: tdcB [b3117] or ilvA [b3772]

13. 2-aceto-2-hydroxybutanoate synthase, EC 2.2.1.6
   2-Oxobutanoate + H+ + Pyruvate => (S)-2-Aceto-2-hydroxybutanoate + CO2  (cytosol)
   Genes: (ilvI [b0077] and ilvH [b0078]) or (ilvN [b3670] and ilvB [b3671])

14. Ketol-acid reductoisomerase (2-Acetolactate), EC 1.1.1.86
   (S)-2-Aceto-2-hydroxybutanoate + H+ + NADPH <=> (R)-2,3-Dihydroxy-3-methylpentanoate + NADP+  (cytosol)
   Genes: ilvC [b3774]

15. Dihydroxy-acid dehydratase (2,3-dihydroxy-3-methylpentanoate), EC 4.2.1.9
   (R)-2,3-Dihydroxy-3-methylpentanoate => (S)-3-Methyl-2-oxopentanoate + H2O  (cytosol)
   Genes: ilvD [b3771]

Subsystem: Valine, leucine, and isoleucine metabolism